Tryptophan metabolism in Lactobacillus plantarum subsp plantarum P 8
Subsystem of AGORA2 Lactobacillus plantarum subsp plantarum P 8, a genome-scale metabolic model of Lactobacillus plantarum subsp plantarum P 8, version 2.01. It holds 15 reactions and 16 genes.
Reactions are grouped by the subsystem they have in other AGORA2 strains.

reaction | equation | compartment | EC | gene rule | PMID
3-Hydroxykynurenamine Decarboxy-Lyase | 3-hydroxy-L-kynurenine + H+ → 3-Hydroxykynurenamine + CO2 | cytoplasm | 1.1.1.59 | WP_015639756.1 | -
Acetyl Coenzyme A C-Acetyltransferase | 2 Acetyl-CoA ⇌ Acetoacetyl-CoA + CoA | cytoplasm | 2.3.1.9 | - | -
anthranilate synthase | chorismate + L-glutamine → anthranilate + L-glutamate + H+ + Pyruvate | cytoplasm | 4.1.3.27 | 767468.48.1261_1.peg or 767468.48.1262_2.peg | -
anthranilate phosphoribosyltransferase | anthranilate + 5-Phospho-alpha-D-ribose 1-diphosphate → Diphosphate + N-(5-Phospho-D-ribosyl)anthranilate | cytoplasm | 2.4.2.18 | 767468.48.1263_5.peg | -
phosphoribosylanthranilate isomerase | N-(5-Phospho-D-ribosyl)anthranilate ⇌ 1-(2-Carboxyphenylamino)-1-deoxy-D-ribulose 5-phosphate | cytoplasm | 5.3.1.24 | 767468.48.1265_6.peg | -
indole-3-glycerol-phosphate synthase | 1-(2-Carboxyphenylamino)-1-deoxy-D-ribulose 5-phosphate + H+ → C-(3-Indolyl)-glycerol 3-phosphate + CO2 + H2O | cytoplasm | 4.1.1.48 | 767468.48.1264_9.peg | -
tryptophan synthase (indoleglycerol phosphate) | C-(3-Indolyl)-glycerol 3-phosphate + L-serine → Glyceraldehyde 3-phosphate + H2O + L-tryptophan | cytoplasm | 4.2.1.20 | 767468.48.1266_11.peg or 767468.48.1267_10.peg | -
(1S,2R)-1-C-(indol-3-yl)glycerol 3-phosphate | C-(3-Indolyl)-glycerol 3-phosphate ⇌ Glyceraldehyde 3-phosphate + Indole | cytoplasm | 4.2.1.20 | LBP_RS06185 and LBP_RS06180 | -
tryptophan synthase (indole) | Indole + L-serine → H2O + L-tryptophan | cytoplasm | 4.2.1.122, 4.2.1.20 | LBP_RS06185 and LBP_RS06180 | -
anthranilate synthase 2 | chorismate + Ammonium → anthranilate + H2O + H+ + Pyruvate | cytoplasm | 4.1.3.27 | LBP_RS06155 and unknown gene | -
5-(2-Formylethyl)-4,6-dihydroxypicolinate: NADP+ Oxidoreductase | 5-(beta-Formylethyl)-4,6-dihydroxypicolinate + H2O + NADP+ ⇌ 5-(beta-Carboxyethyl)-4,6-dihydroxypicolinate + 2 H+ + NADPH | cytoplasm | - | WP_015640771.1 or LBP_RS10370 | -
5-(2-Formylethyl)-4,6-dihydroxypicolinate: NAD+ Oxidoreductase | 5-(beta-Formylethyl)-4,6-dihydroxypicolinate + H2O + NAD+ ⇌ 5-(beta-Carboxyethyl)-4,6-dihydroxypicolinate + 2 H+ + NADH | cytoplasm | - | LBP_RS10370 or WP_015640771.1 | -
3-Hydroxyanthranilate carboxylyase | 3-hydroxyanthranilate ⇌ 2-Aminophenol + CO2 | cytoplasm | - | WP_015639756.1 | -
Catalase | 2 3-hydroxyanthranilate + 4 O2 → Cinnavalininate + 2 Hydrogen peroxide + 4 H+ + 2 superoxide | cytoplasm | 1.11.1.6 | WP_003646219.1 or LBP_RS14075 | -
Picolinic Acid Decarboxylase | cis,cis-2-amino-3-(3-oxoprop-1-enyl)but-2-enedioate + H+ → 2-aminomuconate 6-semialdehyde(1-) + CO2 | cytoplasm | 4.1.1.45 | WP_003645532.1 | -

Genes: WP_015639756.1, 767468.48.1263_5.peg, 767468.48.1261_1.peg, 767468.48.1262_2.peg, LBP_RS06155, WP_015640771.1, LBP_RS10370, WP_003646219.1, LBP_RS14075, 767468.48.1264_9.peg, WP_003645532.1, 767468.48.1265_6.peg, 767468.48.1266_11.peg, 767468.48.1267_10.peg, LBP_RS06185, LBP_RS06180